One subsystem of SRR9275468.asm1 (Gibbons-Lab/2021_microbiome_course_data), a genome-scale metabolic model of an organism or community that the file does not name: 16 reactions and 6 genes.
The model file names no subsystems; reactions are grouped by the subsystem or pathway that their identifiers have in BiGG, VMH, KEGG or MetaCyc, so a group may be only a fragment of its pathway.

1. Ampicilin  transport out via proton antiport TtgABC system  cytoplasmexternal
   Ampicillin [cytosol] + H+ [periplasm] => Ampicillin [extracellular space] + H+ [cytosol]
   Genes: k79_339_38 or (k79_197_20 and k79_327_50 and k79_361_50)

2. Ampicilin  transport out via proton antiport TtgABC system  periplasmexternal
   Ampicillin [periplasm] + H+ [periplasm] => Ampicillin [extracellular space] + H+ [cytosol]
   Genes: k79_339_38 or (k79_197_20 and k79_327_50 and k79_361_50)

3. Chloramphenicol extrusion
   Chloramphenicol [cytosol] + H+ [periplasm] => Chloramphenicol [extracellular space] + H+ [cytosol]
   Genes: k79_339_38 or (k79_197_20 and k79_327_50 and k79_361_50)

4. Chloramphenicol extrusion via ABC system
   ATP [cytosol] + Chloramphenicol [cytosol] + H2O [cytosol] => ADP [cytosol] + Chloramphenicol [extracellular space] + H+ [cytosol] + Phosphate [cytosol]
   Genes: k79_49_15

5. Formaldehyde extrusion pump
   Formaldehyde [cytosol] + H+ [periplasm] => Formaldehyde [extracellular space] + H+ [cytosol]
   Genes: k79_197_20 and k79_361_50

6. Formaldehyde extrusion  pp
   Formaldehyde [cytosol] + H+ [periplasm] => Formaldehyde [periplasm] + H+ [cytosol]
   Genes: k79_253_3

7. Indole transport out via proton antiport  cytosolexternal
   H+ [periplasm] + Indole [cytosol] => H+ [cytosol] + Indole [extracellular space]
   Genes: k79_339_38 or (k79_197_20 and k79_327_50 and k79_361_50)

8. Indole transport out via proton antiport  periplasmexternal
   H+ [periplasm] + Indole [periplasm] => H+ [cytosol] + Indole [extracellular space]
   Genes: k79_339_38 or (k79_197_20 and k79_327_50 and k79_361_50)

9. M xylene  transport out via proton antiport  cytosolexternal
   H+ [periplasm] + M-Xylene [cytosol] => H+ [cytosol] + M-Xylene [extracellular space]
   Genes: k79_339_38 or (k79_197_20 and k79_327_50 and k79_361_50)

10. M xylene transport out via proton antiport  periplasmexternal
   H+ [periplasm] + M-Xylene [periplasm] => H+ [cytosol] + M-Xylene [extracellular space]
   Genes: k79_339_38 or (k79_197_20 and k79_327_50 and k79_361_50)

11. Phenylethanol extrusiont via ABC system
   ATP [cytosol] + H2O [cytosol] + Phenylethyl alcohol [cytosol] => ADP [cytosol] + H+ [cytosol] + Phenylethyl alcohol [extracellular space] + Phosphate [cytosol]
   Genes: k79_49_15

12. P xylene  transport out via proton antiport  cytosolexternal
   H+ [periplasm] + P-methyltoluene [cytosol] => H+ [cytosol] + P-methyltoluene [extracellular space]
   Genes: k79_339_38 or (k79_197_20 and k79_327_50 and k79_361_50)

13. P xylene transport out via proton antiport  periplasmexternal
   H+ [periplasm] + P-methyltoluene [periplasm] => H+ [cytosol] + P-methyltoluene [extracellular space]
   Genes: k79_339_38 or (k79_197_20 and k79_327_50 and k79_361_50)

14. Toluene  transport out via proton antiport  cytosolexternal
   H+ [periplasm] + Toluene [cytosol] => H+ [cytosol] + Toluene [extracellular space]
   Genes: k79_339_38 or (k79_197_20 and k79_327_50 and k79_361_50)

15. Toluene transport out via proton antiport  periplasmexternal
   H+ [periplasm] + Toluene [periplasm] => H+ [cytosol] + Toluene [extracellular space]
   Genes: k79_339_38 or (k79_197_20 and k79_327_50 and k79_361_50)

16. Tetracycline transport via TtgABC  system
   H+ [periplasm] + Tetracycline [cytosol] => H+ [cytosol] + Tetracycline [extracellular space]
   Genes: k79_339_38 or (k79_197_20 and k79_327_50 and k79_361_50)

Subsystem: Transport, solvent extrusion